One subsystem of AGORA2 Klebsiella pneumoniae subsp pneumoniae KPNIH5, a genome-scale metabolic model of Klebsiella pneumoniae subsp pneumoniae KPNIH5, version 2.01: 3 reactions and 4 genes.
Reactions are grouped by the subsystem they have in other AGORA2 strains.

- ATP + Dimethylallyl diphosphate + H+ <=> Isopentenyladenosine-5-triphosphate + Diphosphate in the cytoplasm. 2-Isopentenyl-diphosphate:ATP delta2-isopentenyltransferase, encoded by KPNIH5_RS26700 or WP_002918371.1.
- O-Acetyl-L-serine + trans-Zeatin <=> Acetate + H+ + Lupinate in the cytoplasm. O-Acetyl-L-serine acetate-lyase (adding N6-substituted adenine), encoded by WP_002909064.1 or WP_002895086.1.
- ADP + Dimethylallyl diphosphate + H+ <=> Isopnetenyladenosine-5-diphosphate + Diphosphate in the cytoplasm. 2-Isopentenyl-diphosphate:ADP delta2-isopentenyltransferase, encoded by WP_002918371.1 or KPNIH5_RS26700.

Subsystem: Zeatin biosynthesis